EMBL GEMs Christensenella minuta DSM 22607: Glycerolipid metabolism
Organism: Christensenella minuta DSM 22607
3 reactions and 5 genes.
The model file names no subsystems; reactions are grouped by the subsystem or pathway that their identifiers have in BiGG, VMH, KEGG or MetaCyc, so a group may be only a fragment of its pathway.

reaction | equation | compartment | EC | gene rule | PMID
ALCD19y: Alcohol dehydrogenase  glycerol  NADP | D-Glyceraldehyde + H+ + Nicotinamide adenine dinucleotide phosphate - reduced -> Glycerol + Nicotinamide adenine dinucleotide phosphate | cytosol | 1.1.1.72 | WP_082771119.1 | -
DHAK: Dihydroxyacetone kinase | ATP + Dihydroxyacetone -> ADP + Dihydroxyacetone phosphate + H+ | cytosol | 2.7.1.29 | B1H56_RS13765 or B1H56_RS13200 | -
GLYALDDr: D-Glyceraldehyde dehydrogenase | D-Glyceraldehyde + H2O + Nicotinamide adenine dinucleotide -> (R)-Glycerate + 2 H+ + Nicotinamide adenine dinucleotide - reduced | cytosol | 1.2.1.3 | WP_066520614.1 or B1H56_RS02520 | -